# Ketogluconate Metabolism (SMP0467562)

Organism: Escherichia coli O113:H21
Category: Metabolite Pathway / Metabolic
Propagated by homology from SMP0002017

## Summary
The ketogluconate metabolism starts with the degradation of 2,5-didehydro-D-gluconate either through a NADPH dependent 2,5-diketo-D-gluconate reductase resulting in the release of a NADP and 5-dehydro-D-gluconate or through a NADPH dependent 2,5-diketo-D-gluconate reductase protein complex resulting in the release of a NADP and a 2-keto-L-gulonate. The 2-keto-L-gulonate interacts with a NADPH 2-keto-L-gulonate reductase resulting in a NADP and a L-idonate. The L-idonate interacts with a NADP L-idonate 5-dehydrogenase resulting in the release of hydrogen ion, a NADPH and a 5-dehydro-D-gluconate. The 5-dehydro-D-gluconate interacts with a NADPH driven 5-keto-D-gluconate 5-reductase resulting in the release of a NADP and a D-gluconate. The other way to produce D-gluconate is by having 2,5-Didehydro-D-gluconate interacting with a NADPH and hydrogen ion resulting in the release of a NADP and a 2-keto-D-gluconate which then interact with NADPH a 2-keto-D-gluconate reductase resulting in a NADP and a D-gluconate The D-gluconate is phosphorylated by an ATP driven D-gluconate kinase resulting in a ADP, a hydrogen ion and a D-gluconate 6-phosphate. This compound can either join the Entner-Doudoroff pathway or be metabolized by a NADP dependent 6-phosphogluconate dehydrogenase resulting in a NADPH, a carbon dioxide and a D-ribulose 5-phosphate. The Entner-doudoroff pathway is dehydrated by a phosphogluconate dehydratase resulting in a water molecule and a 2-dehydro-3-deoxy-D-gluconate 6-phosphate. This compound then interacts with a 2-keto-3-deoxygluconate 6-phosphate aldolase resulting in a D-glyceraldehyde 3-phosphate and a pyruvic acid. The d-glyceraldehyde 3-phosphate is incorporated into a glycolysis while the pyruvic acid is decarboxylated into acetyl CoA

## References
PMID 14718529, PMID 8041620, PMID 9278503, PMID 1624451, PMID 3136164, PMID 1339418